Path2Models BMID000000141706: Glucosinolate biosynthesis
Organism: Midichloria mitochondrii (strain IricVA)
3 reactions and 3 genes.
The model assigns no subsystems; reactions are grouped by the KEGG pathway of their KEGG reaction, so a group may be only a fragment of its pathway. Arrows are two-way because the pipeline did not curate directions.

- 3-methyl-2-oxobutanoate + L-glutamate ⇌ L-valine zwitterion + 2-oxoglutarate in the intracellular. L-Valine:2-oxoglutarate aminotransferase (EC 2.6.1.42, 2.6.1.6), encoded by midi_00491 or MetaCyc_GI3H_491_MONOMER or MetaCyc_GI3H_593_MONOMER.
- 2-oxoglutarate + L-isoleucine zwitterion ⇌ (S)-3-methyl-2-oxovalerate + L-glutamate in the intracellular. L-Isoleucine:2-oxoglutarate aminotransferase (EC 2.6.1.42, 2.6.1.67), encoded by midi_00491 or MetaCyc_GI3H_491_MONOMER or MetaCyc_GI3H_593_MONOMER.
- 4-methyl-2-oxopentanoate + L-glutamate ⇌ L-leucine zwitterion + 2-oxoglutarate in the intracellular. L-Leucine:2-oxoglutarate aminotransferase (EC 2.6.1.42, 2.6.1.6, 2.6.1.67), encoded by midi_00491 or MetaCyc_GI3H_491_MONOMER or MetaCyc_GI3H_593_MONOMER.

Genes: midi_00491, MetaCyc_GI3H_491_MONOMER, MetaCyc_GI3H_593_MONOMER